Pathway: Cationic antimicrobial peptide (CAMP) resistance - Cereibacter sphaeroides ATCC 17029
KEGG pathway rsh01503
Organism: Cereibacter sphaeroides ATCC 17029 (Prokaryotes > Bacteria > Alphaproteobacteria > Cereibacter)
Derived from the reference map by orthology, which does not show that the pathway is active here.
Class: Human Diseases > Drug resistance: antimicrobial

Interactions and regulation (reference wiring, genes placed by orthology):
  Rsph17029_1872 [prtC] inhibits LL-37.
  Rsph17029_4046 [acrA]/Rsph17029_1497 [acrA] binds Rsph17029_1496 [acrB].
  The complex of Rsph17029_4046 [acrA]/Rsph17029_1497 [acrA] + Rsph17029_1496 [acrB] binds Rsph17029_1894 [tolC].
  Rsph17029_1372 [lpxA] activates KDO2-lipid A.

Genes:
  Rsph17029_3812: phosphatidylethanolamine:Kdo2-lipid A phosphoethanolamine transferase [K03760; EC 2.7.8.43]
  Rsph17029_1872: Serralysin [K01406; EC 3.4.24.40]
  Rsph17029_1625: N-acetylmuramoyl-L-alanine amidase [K01448; EC 3.5.1.28]
  Rsph17029_1999: protease Do [K04771; EC 3.4.21.107]
  Rsph17029_3978: protease Do [K04771; EC 3.4.21.107]
  Rsph17029_4046: efflux transporter, RND family, MFP subunit [K03585]
  Rsph17029_1497: efflux transporter, RND family, MFP subunit [K03585]
  Rsph17029_1496: acriflavin resistance protein [K18138]
  Rsph17029_1894: type I secretion outer membrane protein, TolC family [K12340]
  Rsph17029_1372: acyl-[acyl-carrier-protein]--UDP-N-acetylglucosamine O-acyltransferase [K00677; EC 2.3.1.129]
  Rsph17029_3898: protein of unknown function DUF470 [K14205; EC 2.3.2.3]
